One subsystem of AGORA2 Escherichia coli 2871950, a genome-scale metabolic model of Escherichia coli 2871950, version 2.01: 3 reactions and 4 genes.

1. 2-Isopentenyl-diphosphate:ATP delta2-isopentenyltransferase
   ATP + Dimethylallyl diphosphate + H+ <=> Isopentenyladenosine-5-triphosphate + Diphosphate  (cytosol)
   Genes: EC2871950_RS18210 or WP_000764731.1

2. O-Acetyl-L-serine acetate-lyase (adding N6-substituted adenine)
   O-Acetyl-L-serine + trans-Zeatin <=> Acetate + H+ + Lupinate  (cytosol)
   Genes: WP_001454956.1 or WP_001397623.1

3. 2-Isopentenyl-diphosphate:ADP delta2-isopentenyltransferase
   ADP + Dimethylallyl diphosphate + H+ <=> Isopnetenyladenosine-5-diphosphate + Diphosphate  (cytosol)
   Genes: EC2871950_RS18210 or WP_000764731.1

Genes: EC2871950_RS18210, WP_000764731.1, WP_001454956.1, WP_001397623.1

Subsystem: Zeatin biosynthesis